One subsystem of C_acetobutylicum (DriesClose/Validation-PaRMMoSaHN), a genome-scale metabolic model of an organism or community that the file does not name: 7 reactions and 7 genes.

1. ATP:nicotinamide-nucleotide adenylyltransferase, EC 2.7.7.18
   ATP + Nicotinamide ribonucleotide ⇌ PPi + NAD  (cytosol)
   Genes: BCPNCO_06625
   KEGG R00137; MetaNetX MNXR95841

2. Nicotinamide amidohydrolase, EC 3.5.1.19
   H2O + Nicotinamide → NH3 + Niacin  (cytosol)
   Genes: BCPNCO_13700 or BCPNCO_15220
   KEGG R01268; MetaNetX MNXR101977

3. Nicotinate D-ribonucleotide:diphosphate phosphoribosyltransferase, EC 6.3.4.21, 2.4.2.11
   PRPP + Niacin → PPi + Nicotinate ribonucleotide  (cytosol)
   Genes: BCPNCO_05300 or BCPNCO_09195

4. ATP:nicotinamide-nucleotide adenylyltransferase, EC 2.7.7.18
   ATP + Nicotinate ribonucleotide ⇌ PPi + Deamido-NAD  (cytosol)
   Genes: BCPNCO_06625
   KEGG R03005; MetaNetX MNXR101978

5. deamido-NAD+:ammonia ligase (AMP-forming), EC 6.3.5.1
   NH3 + ATP + Deamido-NAD → PPi + 2 H+ + NAD + AMP  (cytosol)
   Genes: BCPNCO_05540 or BCPNCO_09205
   KEGG R00189; MetaNetX MNXR101897

6. Deamido-NAD+:L-glutamine amido-ligase (AMP-forming), EC 6.3.5.1
   H2O + ATP + L-Glutamine + Deamido-NAD → PPi + 2 H+ + NAD + L-Glutamate + AMP  (cytosol)
   Genes: BCPNCO_05540 or BCPNCO_09205
   KEGG R00257; MetaNetX MNXR97678

7. nicotinic acid mononucleotide pyrophosphorylase, EC 6.3.4.21, 2.4.2.11
   H2O + ATP + PRPP + Niacin → PPi + Phosphate + H+ + ADP + Nicotinate ribonucleotide  (cytosol)
   Genes: BCPNCO_05300 or BCPNCO_09195
   KEGG R01724; MetaNetX MNXR101909

Genes: BCPNCO_06625, BCPNCO_05540, BCPNCO_09205, BCPNCO_13700, BCPNCO_15220, BCPNCO_05300, BCPNCO_09195

Subsystem: NAD salvage pathway V (PNC V cycle)